1261062.4 (emmamglass/Gardnerella_Pangenome): Exchange and demand reactions
Organism: Gardnerella pickettii JCP8017A
46 reactions.

Boundary reactions, extracellular, both ways: FADH2; Manganese(IV) oxide; K+; TPP; 4MOP; Na+; Ca2+; L-Histidine; 3MOP; Co3+; Tetrathionate; Mg; Glycerophosphoglycerol; Fe2+; Squalene 2,3-oxide; Dethiobiotin; Mn2+; H+; methymenaquinol 7; Ubiquinone-8; O2; L-Alanine; L-Arginine; L-Asparagine; L-Aspartate; L-Cysteine; L-Glutamine; L-Glutamate; Glycine; L-Isoleucine; L-Leucine; L-Lysine; L-Methionine; L-Phenylalanine; L-Proline; L-Serine; L-Threonine; L-Tryptophan; L-Tyrosine; L-Valine; D-Glucose; Co2+; Cl-; Histidine; N2.

Boundary reactions, cytosol, leaves the system: Biomass.